One subsystem of The Consensus Genome-Scale Metabolic Model of Yeast (hongzhonglu/digital_cell_course), a genome-scale metabolic model of Saccharomyces cerevisiae S288C: 18 reactions and 12 genes.

1. aldehyde dehydrogenase (acetaldehyde, NADP), EC 1.2.1.4
   acetaldehyde + H2O + NADP(+) -> acetate + 2 H+ + NADPH  (cytoplasm)
   Genes: ALD6 [YPL061W]
   Evidence: PMID 15256563
   KEGG R00711; MetaNetX MNXR95750

2. aldehyde dehydrogenase (acetylaldehyde, NAD), EC 1.2.1.5
   acetaldehyde + H2O + NAD -> acetate + 2 H+ + NADH  (mitochondrion)
   Genes: ALD4 [YOR374W]
   Evidence: PMID 15256563
   KEGG R00710; MetaNetX MNXR95749

3. aldehyde dehydrogenase (acetylaldehyde, NADP), EC 1.2.1.5
   acetaldehyde + H2O + NADP(+) -> acetate + 2 H+ + NADPH  (mitochondrion)
   Genes: ALD5 [YER073W] or ALD4 [YOR374W]
   Evidence: PMID 15256563
   KEGG R00711; MetaNetX MNXR95750

4. aldehyde dehydrogenase (indole-3-acetaldehyde, NAD), EC 1.2.1.5
   H2O + indol-3-ylacetaldehyde + NAD -> 2 H+ + indole-3-acetate + NADH  (mitochondrion)
   Genes: ALD4 [YOR374W]
   KEGG R02678; MetaNetX MNXR95744

5. aldehyde dehydrogenase (indole-3-acetaldehyde, NADP), EC 1.2.1.4
   H2O + indol-3-ylacetaldehyde + NADP(+) -> 2 H+ + indole-3-acetate + NADPH  (cytoplasm)
   Genes: ALD6 [YPL061W]
   MetaNetX MNXR95746

6. aldehyde dehydrogenase (indole-3-acetaldehyde, NADP), EC 1.2.1.5
   H2O + indol-3-ylacetaldehyde + NADP(+) -> 2 H+ + indole-3-acetate + NADPH  (mitochondrion)
   Genes: ALD5 [YER073W] or ALD4 [YOR374W]
   Evidence: PMID 9675847
   MetaNetX MNXR95746

7. aldehyde dehydrogenase (phenylacetaldehyde, NAD), EC 1.2.1.3
   H2O + NAD + phenylacetaldehyde -> 2 H+ + NADH + phenylacetic acid  (cytoplasm)
   Genes: ALD3 [YMR169C] or ALD2 [YMR170C]
   Evidence: PMID 8801420
   KEGG R02536; MetaNetX MNXR95743

8. Aminobutyraldehyde dehydrogenase, EC 1.2.1.5
   4-aminobutanal + H2O + NAD -> gamma-aminobutyrate + 2 H+ + NADH  (mitochondrion)
   Genes: ALD4 [YOR374W]
   KEGG R02549; MetaNetX MNXR95191

9. poylamine oxidase, EC 1.5.3.17
   H2O + N(1)-acetylspermine + oxygen -> 3-aminopropanal + hydrogen peroxide + N(1)-acetylspermidine  (cytoplasm)
   Genes: FMS1 [YMR020W]
   Evidence: PMID 12670477
   MetaNetX MNXR103058

10. aldehyde dehydrogenase (3-aminopropanal, NAD), EC 1.2.1.3
   3-aminopropanal + H2O + NAD -> beta-alanine + 2 H+ + NADH  (cytoplasm)
   Genes: HFD1 [YMR110C] or ALD3 [YMR169C] or ALD2 [YMR170C]
   Evidence: PMID 12586697
   MetaNetX MNXR95748

11. pantothenate synthase, EC 6.3.2.1
   (R)-pantoate + ATP + beta-alanine -> (R)-pantothenate + AMP + diphosphate + H+  (cytoplasm)
   Genes: PAN6 [YIL145C]
   KEGG R02473; MetaNetX MNXR102345

12. polyamine oxidase, EC 1.5.3.17
   H2O + N(1)-acetylspermidine + oxygen -> 3-aminopropanal + hydrogen peroxide + N-acetylputrescine  (cytoplasm)
   Genes: FMS1 [YMR020W]
   Evidence: PMID 12670477
   MetaNetX MNXR103057

13. spermidine synthase, EC 2.5.1.16
   putrescine + S-adenosylmethioninamine -> 5'-S-methyl-5'-thioadenosine + H+ + spermidine  (cytoplasm)
   Genes: SPE3 [YPR069C]
   KEGG R01920; MetaNetX MNXR95860

14. spermine synthase, EC 2.5.1.22
   S-adenosylmethioninamine + spermidine -> 5'-S-methyl-5'-thioadenosine + H+ + spermine  (cytoplasm)
   Genes: SPE4 [YLR146C]
   KEGG R02869; MetaNetX MNXR96042

15. poylamine oxidase, EC 1.5.3.17
   H2O + oxygen + spermine -> 3-aminopropanal + hydrogen peroxide + spermidine  (cytoplasm)
   Genes: FMS1 [YMR020W]
   Evidence: PMID 12670477
   MetaNetX MNXR103059

16. acetaldehyde dehydrogenase, EC 1.2.1.3
   acetaldehyde + H2O + NAD -> acetate + H+ + NADH  (cytoplasm)
   Genes: HFD1 [YMR110C] or ALD2 [YMR170C] or ALD5 [YER073W] or ALD4 [YOR374W]
   KEGG R00711; MetaNetX MNXR95750

17. 4-aminobutyrate transaminase, EC 2.6.1.19
   2-oxoglutarate + gamma-aminobutyrate -> L-glutamate + succinic semialdehyde  (cytoplasm)
   Genes: UGA1 [YGR019W]
   Evidence: PMID 10590462
   KEGG R01648; MetaNetX MNXR95186

18. glutamate decarboxylase, EC 4.1.1.15
   H+ + L-glutamate -> CO2 + gamma-aminobutyrate  (cytoplasm)
   Genes: GAD1 [YMR250W]
   Evidence: PMID 11031268
   KEGG R00261; MetaNetX MNXR95942

Subsystem: beta-Alanine metabolism